EMBL GEMs Leuconostoc mesenteroides subsp mesenteroides ATCC 8293: Pentose phosphate pathway
Organism: Leuconostoc mesenteroides subsp mesenteroides ATCC 8293
11 reactions and 9 genes.
The model file names no subsystems; reactions are grouped by the subsystem or pathway that their identifiers have in BiGG, VMH, KEGG or MetaCyc, so a group may be only a fragment of its pathway.

1. Glucose 6-phosphate dehydrogenase, EC 1.1.1.49
   D-Glucose 6-phosphate + NADP+ ⇌ 6-phospho-D-glucono-1,5-lactone + H+ + NADPH  (cytosol)
   Genes: WP_002815576.1

2. 6-phosphogluconolactonase, EC 3.1.1.31
   6-phospho-D-glucono-1,5-lactone + H2O → 6-Phospho-D-gluconate + H+  (cytosol)
   Genes: WP_011679461.1

3. 6-phosphogluconate dehydratase, EC 4.2.1.12
   6-Phospho-D-gluconate → 2-Dehydro-3-deoxy-D-gluconate 6-phosphate + H2O  (cytosol)

4. 2-dehydro-3-deoxy-phosphogluconate aldolase, EC 4.1.2.55
   2-Dehydro-3-deoxy-D-gluconate 6-phosphate → Glyceraldehyde 3-phosphate + Pyruvate  (cytosol)

5. Transketolase, EC 2.2.1.1
   Alpha-D-Ribose 5-phosphate + D-Xylulose 5-phosphate ⇌ Glyceraldehyde 3-phosphate + Sedoheptulose 7-phosphate  (cytosol)
   Genes: WP_011679903.1

6. Transketolase, EC 2.2.1.1
   D-Erythrose 4-phosphate + D-Xylulose 5-phosphate ⇌ D-Fructose 6-phosphate + Glyceraldehyde 3-phosphate  (cytosol)
   Genes: WP_011679903.1

7. Phosphogluconate dehydrogenase, EC 1.1.1.44
   6-Phospho-D-gluconate + NADP+ → CO2 + NADPH + D-Ribulose 5-phosphate  (cytosol)
   Genes: WP_011679377.1 or WP_011679685.1

8. Ribulose 5-phosphate 3-epimerase, EC 5.1.3.1
   D-Ribulose 5-phosphate ⇌ D-Xylulose 5-phosphate  (cytosol)
   Genes: WP_011680181.1

9. Ribose-5-phosphate isomerase, EC 5.3.1.6
   Alpha-D-Ribose 5-phosphate ⇌ D-Ribulose 5-phosphate  (cytosol)
   Genes: WP_011679441.1 or WP_011679571.1

10. Glucose 6 phosphate isomerase, EC 5.3.1.9
   D-Glucose 6-phosphate ⇌ Beta D glucose 6 phosphate  (cytosol)
   Genes: WP_011679221.1

11. Beta-D-Glucose-6-phosphate NADP+ 1-oxoreductase, EC 1.1.1.49
   NADP+ + Beta D glucose 6 phosphate → 6-phospho-D-glucono-1,5-lactone + H+ + NADPH  (cytosol)